Cardiolipin Biosynthesis CL(8:0/13:0/a-13:0/23:0) (SMP0228662)

Organism: Homo sapiens
Category: Metabolite Pathway / Metabolic

Summary:
Cardiolipin (CL) is an important component of the inner mitochondrial membrane where it constitutes about 20% of the total lipid composition. It is essential for the optimal function of numerous enzymes that are involved in mitochondrial energy metabolism (Wikipedia). Cardiolipin biosynthesis occurs mainly in the mitochondria, but there also exists an alternative synthesis route for CDP-diacylglycerol that takes place in the endoplasmic reticulum. This second route may supplement this pathway. All membrane-localized enzymes are coloured dark green in the image. First, dihydroxyacetone phosphate (or glycerone phosphate) from glycolysis is used by the cytosolic enzyme glycerol-3-phosphate dehydrogenase [NAD(+)] to synthesize sn-glycerol 3-phosphate. Second, the mitochondrial outer membrane enzyme glycerol-3-phosphate acyltransferase esterifies an acyl-group to the sn-1 position of sn-glycerol 3-phosphate to form 1-acyl-sn-glycerol 3-phosphate (lysophosphatidic acid or LPA). Third, the enzyme 1-acyl-sn-glycerol-3-phosphate acyltransferase converts LPA into phosphatidic acid (PA or 1,2-diacyl-sn-glycerol 3-phosphate) by esterifying an acyl-group to the sn-2 position of the glycerol backbone. PA is then transferred to the inner mitochondrial membrane to continue cardiolipin synthesis. Fourth, magnesium-dependent phosphatidate cytidylyltransferase catalyzes the conversion of PA into CDP-diacylglycerol. Fifth, CDP-diacylglycerol--glycerol-3-phosphate 3-phosphatidyltransferase synthesizes phosphatidylglycerophosphate (PGP). Sixth, phosphatidylglycerophosphatase and protein-tyrosine phosphatase dephosphorylates PGP to form phosphatidylglycerol (PG). Last, cardiolipin synthase catalyzes the synthesis of cardiolipin by transferring a phosphatidyl group from a second CDP-diacylglycerol to PG. It requires a divalent metal cation cofactor.

Proteins:
Glycerol-3-phosphate dehydrogenase [NAD(+)], cytoplasmic (GPD1, P21695); 1-Acyl-sn-glycerol-3-phosphate acyltransferase epsilon (AGPAT5, Q9NUQ2); Phosphatidate cytidylyltransferase 2 (CDS2, O95674); CDP-diacylglycerol--glycerol-3-phosphate 3-phosphatidyltransferase, mitochondrial (PGS1, Q32NB8); Phosphatidylglycerophosphatase and protein-tyrosine phosphatase 1 (PTPMT1, Q8WUK0); Cardiolipin synthase (CRLS1, Q9UJA2); Glycerol-3-phosphate acyltransferase

Genes in the diagram:
GPAM

Metabolites:
Coenzyme A; Cytidine monophosphate; Cytidine triphosphate; Dihydroxyacetone phosphate; Glycerol 3-phosphate; Hydrogen Ion; LysoPA(8:0/0:0); NAD; NADH; Octanoyl-CoA; PA(8:0/13:0); PG(16:0/16:0); Phosphate; Pyrophosphate; Tridecanoyl-CoA; Water

Reactions among these elements:
1. Dihydroxyacetone phosphate + NADH => Glycerol 3-phosphate + NAD; enzyme: Glycerol-3-phosphate dehydrogenase [NAD(+)], cytoplasmic (GPD1)
2. Octanoyl-CoA + Glycerol 3-phosphate => Coenzyme A + LysoPA(8:0/0:0); enzyme: Glycerol-3-phosphate acyltransferase (GPAM)
3. LysoPA(8:0/0:0) + Tridecanoyl-CoA => Coenzyme A + PA(8:0/13:0); enzyme: 1-Acyl-sn-glycerol-3-phosphate acyltransferase epsilon

References:
PMID 16678169, PMID 21173190, PMID 22409430, PMID 18238778, PMID 24549054, PMID 7772607, PMID 14702039, PMID 17974005